Pyruvate metabolism in Buchnera aphidicola str. APS (Acyrthosiphon pisum)
Subsystem of Buchnera_aphidicola_str._APS_(Acyrthosiphon_pisum)_SEED_model (dengxiao01/model_contorl), a genome-scale metabolic model of Buchnera aphidicola str. APS (Acyrthosiphon pisum). It holds 4 reactions and 3 genes.
The model file names no subsystems; reactions are grouped by the subsystem or pathway that their identifiers have in BiGG, VMH, KEGG or MetaCyc, so a group may be only a fragment of its pathway.

- (R)-lipoamide + NADH + H(+) ⇌ (R)-dihydrolipoamide + NAD(+) in the cytoplasm. mnxr100066c3 (EC 1.6.2.6, 1.8.1.4), encoded by peg.206.
- acetyl-CoA + formate ⇌ pyruvate + CoA in the cytoplasm. mnxr188637c3 (EC 2.3.1.54), no gene assigned.
- acetyl-CoA + phosphate ⇌ acetyl phosphate + CoA in the cytoplasm. mnxr188714c3 (EC 2.3.1.19, 2.3.1.8), encoded by peg.175.
- acetate + ATP ⇌ acetyl phosphate + ADP in the cytoplasm. mnxr95269c3 (EC 2.7.2.1, 2.7.2.15, 2.7.2.2), encoded by peg.174.